One subsystem of Path2Models BMID000000141388, a genome-scale metabolic model of Achromobacter xylosoxidans (strain A8): 25 reactions and 77 genes.
The model assigns no subsystems; reactions are grouped by the KEGG pathway of their KEGG reaction, so a group may be only a fragment of its pathway. Arrows are two-way because the pipeline did not curate directions.

reaction | equation | compartment | EC | gene rule | PMID
Succinate-semialdehyde:NADP+ oxidoreductase | 2 H(+) + succinate(2-) + NADPH <-> 4-oxobutanoate + H2O + NADP(+) | intracellular | 1.2.1.16, 1.2.1.79 | AXYL_03185 or AXYL_03893 or AXYL_04470 or AXYL_06439 or MetaCyc_GJUB_3185_MONOMER or MetaCyc_GJUB_3893_MONOMER or MetaCyc_GJUB_4470_MONOMER or MetaCyc_GJUB_5989_MONOMER or MetaCyc_GJUB_6439_MONOMER | -
5-carboxymethyl-2-hydroxymuconic-semialdehyde:NADP+ oxidoreductase | H(+) + H(+) + (3E)-5-oxopent-3-ene-1,2,5-tricarboxylate + NADPH <-> 5-Carboxymethyl-2-hydroxymuconic semialdehyde + H2O + NADP(+) | intracellular | 1.1.1.312, 1.2.1.45 | AXYL_04172 | -
3,4-Dihydroxyphenylacetate:oxygen 2,3-oxidoreductase (decyclizing) | H(+) + 5-Carboxymethyl-2-hydroxymuconic semialdehyde <-> dioxygen + (3,4-dihydroxyphenyl)acetate | intracellular | 1.13.11.15 | AXYL_04171 or MetaCyc_GJUB_4171_MONOMER | -
3,4-Dihydroxyphenylacetaldehyde:NAD+ oxidoreductase | 2 H(+) + NADH(2-) + (3,4-dihydroxyphenyl)acetate <-> 3,4-dihydroxyphenylacetaldehyde + H2O + NAD(+) | intracellular | 1.2.1.29, 1.2.1.3, 1.2.1.5 | MetaCyc_GJUB_303_MONOMER or MetaCyc_GJUB_335_MONOMER or MetaCyc_GJUB_4212_MONOMER or MetaCyc_GJUB_4728_MONOMER or MetaCyc_GJUB_4965_MONOMER | -
Succinate-semialdehyde:NAD+ oxidoreductase | 2 H(+) + NADH(2-) + succinate(2-) <-> 4-oxobutanoate + H2O + NAD(+) | intracellular | 1.2.1.16, 1.2.1.24 | AXYL_03185 or AXYL_03893 or AXYL_04470 or AXYL_06439 | -
3,4-dihydroxyphenylethyleneglycol:NAD+ oxidoreductase | 3,4-dihydroxyphenylethyleneglycol + NAD(+) <-> H(+) + NADH(2-) + 3,4-dihydroxymandelaldehyde | intracellular | 1.1.1.1 | AXYL_00280 or AXYL_03298 or AXYL_05019 or MetaCyc_GJUB_3892_MONOMER or MetaCyc_GJUB_4581_MONOMER or MetaCyc_GJUB_4855_MONOMER or MetaCyc_GJUB_5475_MONOMER or MetaCyc_GJUB_5681_MONOMER or MetaCyc_GJUB_6098_MONOMER or MetaCyc_GJUB_6482_MONOMER or MetaCyc_GJUB_280_MONOMER or MetaCyc_GJUB_3801_MONOMER or MetaCyc_GJUB_5019_MONOMER | -
3,4-Dihydroxymandelaldehyde:NAD+ oxidoreductase | H(+) + H(+) + NADH(2-) + 3,4-dihydroxymandelate <-> 3,4-dihydroxymandelaldehyde + H2O + NAD(+) | intracellular | 1.2.1.3, 1.2.1.5 | MetaCyc_GJUB_303_MONOMER or MetaCyc_GJUB_335_MONOMER or MetaCyc_GJUB_4212_MONOMER or MetaCyc_GJUB_4728_MONOMER or MetaCyc_GJUB_4965_MONOMER | -
5-carboxymethyl-2-hydroxymuconic-semialdehyde:NAD+ oxidoreductase | 2 H(+) + NADH(2-) + (3E)-5-oxopent-3-ene-1,2,5-tricarboxylate <-> 5-Carboxymethyl-2-hydroxymuconic semialdehyde + H2O + NAD(+) | intracellular | 1.1.1.312, 1.2.1.45, 1.2.1.60 | AXYL_04172 or MetaCyc_GJUB_4172_MONOMER | -
4-Hydroxyphenylethanol:NAD+ oxidoreductase | H(+) + NADH(2-) + (4-hydroxyphenyl)acetaldehyde <-> 2-(4-hydroxyphenyl)ethanol + NAD(+) | intracellular | 1.1.1.1, 1.1.1.90 | MetaCyc_GJUB_3892_MONOMER or MetaCyc_GJUB_4581_MONOMER or MetaCyc_GJUB_4855_MONOMER or MetaCyc_GJUB_5475_MONOMER or MetaCyc_GJUB_5681_MONOMER or MetaCyc_GJUB_6098_MONOMER or MetaCyc_GJUB_6482_MONOMER or MetaCyc_GJUB_280_MONOMER or MetaCyc_GJUB_3801_MONOMER or MetaCyc_GJUB_5019_MONOMER | -
3-Methoxy-4-hydroxyphenylglycolaldehyde:NAD+ oxidoreductase | 2 H(+) + NADH(2-) + vanillylmandelate <-> 3-methoxy-4-hydroxyphenylglycolaldehyde + H2O + NAD(+) | intracellular | 1.2.1.3, 1.2.1.5 | MetaCyc_GJUB_303_MONOMER or MetaCyc_GJUB_335_MONOMER or MetaCyc_GJUB_4212_MONOMER or MetaCyc_GJUB_4728_MONOMER or MetaCyc_GJUB_4965_MONOMER | -
4-hydroxy-2-oxo-heptandioate succinate semialdehyde-lyase (pyruvate-forming) | 4-oxobutanoate + pyruvate <-> 4-hydroxy-2-ketopimelate | intracellular | 4.1.2.-, 4.1.2.n4 | AXYL_04176 or MetaCyc_GJUB_4176_MONOMER | -
R04895 | 2-oxohept-3-enedioate + H2O <-> 4-hydroxy-2-ketopimelate | intracellular | 4.2.1.- | AXYL_04175 or MetaCyc_GJUB_4175_MONOMER | -
R04131 | H2O + 2-Oxohept-3-enedioate <-> 4-hydroxy-2-ketopimelate | intracellular | 4.2.1.- | AXYL_04175 | -
4-Hydroxyphenylpyruvate:oxygen oxidoreductase (hydroxylating,decarboxylating) | CO(2) + homogentisate <-> 3-(4-hydroxyphenyl)pyruvate + dioxygen | intracellular | 1.13.11.27 | AXYL_00768 or MetaCyc_GJUB_768_MONOMER | -
L-tyrosine:2-oxoglutarate aminotransferase | 2-oxoglutarate + L-tyrosine zwitterion <-> 3-(4-hydroxyphenyl)pyruvate + L-glutamate | intracellular | 2.6.1.1, 2.6.1.5, 2.6.1.57, 2.6.1.9 | AXYL_03537 or AXYL_05509 or AXYL_00189 or AXYL_01713 or AXYL_02178 or AXYL_03967 or AXYL_05794 or MetaCyc_GJUB_3967_MONOMER or MetaCyc_GJUB_5794_MONOMER | -
L-Tyrosine:oxygen oxidoreductase (deaminating) | H(+) + H2O + dioxygen + L-tyrosine zwitterion <-> H(+) + NH4(+) + 3-(4-hydroxyphenyl)pyruvate + hydrogen peroxide | intracellular | 1.4.3.2 | AXYL_00189 or AXYL_01713 or AXYL_02178 or AXYL_03537 or AXYL_03967 or AXYL_05509 or AXYL_05794 | -
L-tyrosine:pyruvate aminotransferase | pyruvate + L-tyrosine zwitterion <-> 3-(4-hydroxyphenyl)pyruvate + L-alanine zwitterion | intracellular | 2.6.1.58 | AXYL_00189 or AXYL_01713 or AXYL_02178 or AXYL_03537 or AXYL_03967 or AXYL_05509 or AXYL_05794 | -
Gentisate:oxygen 1,2-oxidoreductase (decyclizing) | H(+) + 3-maleylpyruvate <-> dioxygen + 2,5-dihydroxybenzoate | intracellular | 1.13.11.4 | AXYL_00452 or AXYL_05891 or MetaCyc_GJUB_452_MONOMER or MetaCyc_GJUB_5891_MONOMER | -
Homogentisate:oxygen 1,2-oxidoreductase (decyclizing) | H(+) + 4-maleylacetoacetate <-> homogentisate + dioxygen | intracellular | 1.13.11.5 | AXYL_05597 or MetaCyc_GJUB_5597_MONOMER | -
3-Maleylpyruvate cis-trans-isomerase | 3-maleylpyruvate <-> 3-fumarylpyruvate | intracellular | 5.2.1.2, 5.2.1.4 | AXYL_01779 | -
3-fumarylpyruvate fumarylhydrolase | H2O + 3-fumarylpyruvate <-> H(+) + pyruvate + fumarate(2-) | intracellular | 3.7.1.-, 3.7.1.20, 3.7.1.5 | AXYL_01895 or AXYL_05892 | -
4-fumarylacetoacetate fumarylhydrolase | H2O + 4-fumarylacetoacetate(2-) <-> H(+) + acetoacetate + fumarate(2-) | intracellular | 3.7.1.2 | AXYL_02646 or AXYL_04587 or AXYL_05598 or MetaCyc_GJUB_453_MONOMER or MetaCyc_GJUB_835_MONOMER or MetaCyc_GJUB_1895_MONOMER or MetaCyc_GJUB_2646_MONOMER or MetaCyc_GJUB_3120_MONOMER or MetaCyc_GJUB_3545_MONOMER or MetaCyc_GJUB_3921_MONOMER or MetaCyc_GJUB_4514_MONOMER or MetaCyc_GJUB_5444_MONOMER or MetaCyc_GJUB_5793_MONOMER or MetaCyc_GJUB_5892_MONOMER or MetaCyc_GJUB_6521_MONOMER or MetaCyc_GJUB_4587_MONOMER or MetaCyc_GJUB_5598_MONOMER | -
4-Maleylacetoacetate cis-trans-isomerase | 4-maleylacetoacetate <-> 4-fumarylacetoacetate(2-) | intracellular | 5.2.1.2 | AXYL_05893 or MetaCyc_GJUB_1779_MONOMER or MetaCyc_GJUB_2645_MONOMER or MetaCyc_GJUB_5893_MONOMER | -
5-oxopent-3-ene-1,2,5-tricarboxylate carboxy-lyase | H(+) + 5-Carboxy-2-oxohept-3-enedioate <-> CO(2) + 2-oxohept-3-enedioate | intracellular | 4.1.1.68 | AXYL_04174 | -
R04134 | 2-oxohept-3-enedioate <-> 2-Oxohept-3-enedioate | intracellular | 5.3.3.- | AXYL_04174 | -

Genes: AXYL_00768, MetaCyc_GJUB_768_MONOMER, AXYL_03185, AXYL_03893, AXYL_04470, AXYL_06439, MetaCyc_GJUB_3185_MONOMER, MetaCyc_GJUB_3893_MONOMER, MetaCyc_GJUB_4470_MONOMER, MetaCyc_GJUB_5989_MONOMER, MetaCyc_GJUB_6439_MONOMER, AXYL_00280, AXYL_03298, AXYL_05019, MetaCyc_GJUB_3892_MONOMER, MetaCyc_GJUB_4581_MONOMER, MetaCyc_GJUB_4855_MONOMER, MetaCyc_GJUB_5475_MONOMER, MetaCyc_GJUB_5681_MONOMER, MetaCyc_GJUB_6098_MONOMER, MetaCyc_GJUB_6482_MONOMER, MetaCyc_GJUB_280_MONOMER, MetaCyc_GJUB_3801_MONOMER, MetaCyc_GJUB_5019_MONOMER, AXYL_01779, AXYL_00452, AXYL_05891, MetaCyc_GJUB_452_MONOMER, MetaCyc_GJUB_5891_MONOMER, AXYL_05893, MetaCyc_GJUB_1779_MONOMER, MetaCyc_GJUB_2645_MONOMER, MetaCyc_GJUB_5893_MONOMER, AXYL_05597, MetaCyc_GJUB_5597_MONOMER, AXYL_04171, MetaCyc_GJUB_4171_MONOMER, AXYL_03537, AXYL_05509, AXYL_00189, AXYL_01713, AXYL_02178, AXYL_03967, AXYL_05794, MetaCyc_GJUB_3967_MONOMER, MetaCyc_GJUB_5794_MONOMER, AXYL_04174, AXYL_04175, MetaCyc_GJUB_4175_MONOMER, AXYL_04176, MetaCyc_GJUB_4176_MONOMER, AXYL_04172, MetaCyc_GJUB_4172_MONOMER, AXYL_02646, AXYL_04587, AXYL_05598, MetaCyc_GJUB_453_MONOMER, MetaCyc_GJUB_835_MONOMER, MetaCyc_GJUB_1895_MONOMER, MetaCyc_GJUB_2646_MONOMER, MetaCyc_GJUB_3120_MONOMER, MetaCyc_GJUB_3545_MONOMER, MetaCyc_GJUB_3921_MONOMER, MetaCyc_GJUB_4514_MONOMER, MetaCyc_GJUB_5444_MONOMER, MetaCyc_GJUB_5793_MONOMER, MetaCyc_GJUB_5892_MONOMER, MetaCyc_GJUB_6521_MONOMER, MetaCyc_GJUB_4587_MONOMER, MetaCyc_GJUB_5598_MONOMER, AXYL_01895, AXYL_05892, MetaCyc_GJUB_303_MONOMER, MetaCyc_GJUB_335_MONOMER, MetaCyc_GJUB_4212_MONOMER, MetaCyc_GJUB_4728_MONOMER, MetaCyc_GJUB_4965_MONOMER

Subsystem: Tyrosine metabolism